One subsystem of Path2Models BMID000000142741, a genome-scale metabolic model of Neisseria meningitidis serogroup B (strain M04-240196): 2 reactions and 2 genes.
The model assigns no subsystems; reactions are grouped by the KEGG pathway of their KEGG reaction, so a group may be only a fragment of its pathway. Arrows are two-way because the pipeline did not curate directions.

reaction | equation | compartment | EC | gene rule | PMID
D-alanine:D-alanine ligase (ADP-forming) | H(+) + D-alanyl-D-alanine + ADP + phosphate <=> 2 D-alanine zwitterion + ATP | intracellular | 6.3.2.4 | NMBM04240196_0432 | -
alanine racemase | D-alanine zwitterion <=> L-alanine zwitterion | intracellular | 5.1.1.1 | NMBM04240196_0585 | -

Genes: NMBM04240196_0432, NMBM04240196_0585

Subsystem: D-Alanine metabolism